nucleoside and nucleotide degradation (archaea) in Bacteroides caccae
Subsystem of Generated by homology with MetaCyc database (JunGeng/Microbiota-D3), a genome-scale metabolic model of Bacteroides caccae. It holds 3 reactions and 3 genes.

reaction | equation | compartment | EC | gene rule | PMID
guanosine phosphorylase | guanosine + phosphate ⇌ guanine + alpha-D-ribose-1-phosphate | system | 2.4.2.15, 2.4.2.1 | WP_005682822.1 | -
uridine phosphorylase | phosphate + uridine ⇌ alpha-D-ribose-1-phosphate + uracil | system | 2.4.2.2, 2.4.2.3 | WP_005680311.1 | -
cytidine kinase | ATP + cytidine → ADP + CMP + H+ | system | 2.7.1.213 | WP_032838031.1 | -

Genes: WP_005682822.1, WP_032838031.1, WP_005680311.1